Lactobacillus delbrueckii subsp. sunkii strain JCM 17838 (Tjmoutinho/Lactobacillus): Drug metabolism - cytochrome P450
Organism: Lactobacillus delbrueckii subsp. allosunkii
3 reactions and 3 genes.
The model file names no subsystems; reactions are grouped by the subsystem or pathway that their identifiers have in BiGG, VMH, KEGG or MetaCyc, so a group may be only a fragment of its pathway.

1. 4-hydroxy-5-phenyltetrahydro-1,3-oxazin-2-one:NAD+ oxidoreductase (rxn11838_c), EC 1.1.1.1
   NAD + 4-Hydroxy-5-phenyltetrahydro-1,3-oxazin-2-one <-> NADH + H+ + 5-Phenyl-1,3-oxazinane-2,4-dione  (cytosol)
   Genes: 1050107_._3_._peg_._1432 or 1050107_._3_._peg_._1568 or 1050107_._3_._peg_._901

2. alcophosphamide:NAD+ oxidoreductase (rxn11809_c), EC 1.1.1.1
   NADH + H+ + Aldophosphamide <-> NAD + Alcophosphamide  (cytosol)
   Genes: 1050107_._3_._peg_._1432 or 1050107_._3_._peg_._1568 or 1050107_._3_._peg_._901

3. 2-phenyl-1,3-propanediol monocarbamate:NAD+ oxidoreductase (rxn11834_c), EC 1.1.1.1
   NAD + 2-Phenyl-1,3-propanediol monocarbamate <-> NADH + H+ + 3-Carbamoyl-2-phenylpropionaldehyde  (cytosol)
   Genes: 1050107_._3_._peg_._1432 or 1050107_._3_._peg_._1568 or 1050107_._3_._peg_._901